Pathway: Fatty acid metabolism - Geobacillus lituanicus
KEGG pathway gli01212
Organism: Geobacillus lituanicus (Prokaryotes > Bacteria > Bacilli > Geobacillus)
Genes are placed on KEGG's reference pathway by orthology. The organism may not use every step.
Class: Pathway map

Fatty acid biosynthesis, elongation (module M00083, complete in this genome)
Step 1: Acetyl-[acyl-carrier protein] + Malonyl-[acyl-carrier protein] => Acetoacetyl-[acp]. Acetyl-[acyl-carrier protein] + Malonyl-[acyl-carrier protein] <=> Acetoacetyl-[acp] + CO2 + Acyl-carrier protein (R04355, EC 2.3.1.179). Catalysed by 3-oxoacyl-[acyl-carrier-protein] synthase II: GLN3_14270.
Step 2: Acetoacetyl-[acp] => (3R)-3-Hydroxybutanoyl-[acyl-carrier protein]. (3R)-3-Hydroxybutanoyl-[acyl-carrier protein] + NADP+ <=> Acetoacetyl-[acp] + NADPH + H+ (R04533, EC 1.1.1.100). Catalysed by 3-oxoacyl-[acyl-carrier protein] reductase: GLN3_01605, fabG (GLN3_06595), GLN3_15470, GLN3_16225, fabG (GLN3_16720).
Step 3: (3R)-3-Hydroxybutanoyl-[acyl-carrier protein] => But-2-enoyl-[acyl-carrier protein]. (3R)-3-Hydroxybutanoyl-[acyl-carrier protein] <=> But-2-enoyl-[acyl-carrier protein] + H2O (R04428, EC 4.2.1.59). Catalysed by 3-hydroxyacyl-[acyl-carrier-protein] dehydratase: GLN3_09380.
Step 4: But-2-enoyl-[acyl-carrier protein] => Butyryl-[acp]. Butyryl-[acp] + NAD+ <=> But-2-enoyl-[acyl-carrier protein] + NADH + H+ (R04429, EC 1.3.1.9). Catalysed by enoyl-[acyl-carrier protein] reductase I: GLN3_14420; enoyl-[acyl-carrier protein] reductase II: GLN3_03095. Alternatively: Butyryl-[acp] + NADP+ <=> But-2-enoyl-[acyl-carrier protein] + NADPH + H+ (R04430, EC 1.3.1.10, 1.3.1.104). Catalysed by enoyl-[acyl-carrier protein] reductase I: GLN3_14420; enoyl-[acyl-carrier protein] reductase III: GLN3_12750.
Step 5: Butyryl-[acp] + Malonyl-[acyl-carrier protein] => 3-Oxohexanoyl-[acp]. Butyryl-[acp] + Malonyl-[acyl-carrier protein] <=> 3-Oxohexanoyl-[acp] + CO2 + Acyl-carrier protein (R04952, EC 2.3.1.179). Catalysed by 3-oxoacyl-[acyl-carrier-protein] synthase II: GLN3_14270.
Step 6: 3-Oxohexanoyl-[acp] => (3R)-3-Hydroxyhexanoyl-[acyl-carrier protein]. (3R)-3-Hydroxyhexanoyl-[acyl-carrier protein] + NADP+ <=> 3-Oxohexanoyl-[acp] + NADPH + H+ (R04953, EC 1.1.1.100). Catalysed by 3-oxoacyl-[acyl-carrier protein] reductase: GLN3_01605, fabG, GLN3_15470, GLN3_16225.
Step 7: (3R)-3-Hydroxyhexanoyl-[acyl-carrier protein] => trans-Hex-2-enoyl-[acp]. (3R)-3-Hydroxyhexanoyl-[acyl-carrier protein] <=> trans-Hex-2-enoyl-[acp] + H2O (R04954, EC 4.2.1.59). Catalysed by 3-hydroxyacyl-[acyl-carrier-protein] dehydratase: GLN3_09380.
Step 8: trans-Hex-2-enoyl-[acp] => Hexanoyl-[acp]. Hexanoyl-[acp] + NAD+ <=> trans-Hex-2-enoyl-[acp] + NADH + H+ (R04955, EC 1.3.1.9). Catalysed by enoyl-[acyl-carrier protein] reductase I: GLN3_14420; enoyl-[acyl-carrier protein] reductase II: GLN3_03095. Alternatively: Hexanoyl-[acp] + NADP+ <=> trans-Hex-2-enoyl-[acp] + NADPH + H+ (R04956, EC 1.3.1.10, 1.3.1.104). Catalysed by enoyl-[acyl-carrier protein] reductase I: GLN3_14420; enoyl-[acyl-carrier protein] reductase III: GLN3_12750.
Step 9: Hexanoyl-[acp] + Malonyl-[acyl-carrier protein] => 3-Oxooctanoyl-[acp]. Hexanoyl-[acp] + Malonyl-[acyl-carrier protein] <=> 3-Oxooctanoyl-[acp] + CO2 + Acyl-carrier protein (R04957, EC 2.3.1.179). Catalysed by 3-oxoacyl-[acyl-carrier-protein] synthase II: GLN3_14270.
Step 10: 3-Oxooctanoyl-[acp] => (3R)-3-Hydroxyoctanoyl-[acyl-carrier protein]. (3R)-3-Hydroxyoctanoyl-[acyl-carrier protein] + NADP+ <=> 3-Oxooctanoyl-[acp] + NADPH + H+ (R04536, EC 1.1.1.100). Catalysed by 3-oxoacyl-[acyl-carrier protein] reductase: GLN3_01605, fabG, GLN3_15470, GLN3_16225.
Step 11: (3R)-3-Hydroxyoctanoyl-[acyl-carrier protein] => trans-Oct-2-enoyl-[acp]. (3R)-3-Hydroxyoctanoyl-[acyl-carrier protein] <=> trans-Oct-2-enoyl-[acp] + H2O (R04537, EC 4.2.1.59). Catalysed by 3-hydroxyacyl-[acyl-carrier-protein] dehydratase: GLN3_09380.
Step 12: trans-Oct-2-enoyl-[acp] => Octanoyl-[acp]. Octanoyl-[acp] + NAD+ <=> trans-Oct-2-enoyl-[acp] + NADH + H+ (R04958, EC 1.3.1.9). Catalysed by enoyl-[acyl-carrier protein] reductase I: GLN3_14420; enoyl-[acyl-carrier protein] reductase II: GLN3_03095. Alternatively: Octanoyl-[acp] + NADP+ <=> trans-Oct-2-enoyl-[acp] + NADPH + H+ (R04959, EC 1.3.1.10, 1.3.1.104). Catalysed by enoyl-[acyl-carrier protein] reductase I: GLN3_14420; enoyl-[acyl-carrier protein] reductase III: GLN3_12750.
Step 13: Octanoyl-[acp] + Malonyl-[acyl-carrier protein] => 3-Oxodecanoyl-[acp]. Octanoyl-[acp] + Malonyl-[acyl-carrier protein] <=> 3-Oxodecanoyl-[acp] + CO2 + Acyl-carrier protein (R04960, EC 2.3.1.179). Catalysed by 3-oxoacyl-[acyl-carrier-protein] synthase II: GLN3_14270.
Step 14: 3-Oxodecanoyl-[acp] => (3R)-3-Hydroxydecanoyl-[acyl-carrier protein]. (3R)-3-Hydroxydecanoyl-[acyl-carrier protein] + NADP+ <=> 3-Oxodecanoyl-[acp] + NADPH (R04534, EC 1.1.1.100). Catalysed by 3-oxoacyl-[acyl-carrier protein] reductase: GLN3_01605, fabG, GLN3_15470, GLN3_16225.
Step 15: (3R)-3-Hydroxydecanoyl-[acyl-carrier protein] => trans-Dec-2-enoyl-[acp]. (3R)-3-Hydroxydecanoyl-[acyl-carrier protein] <=> trans-Dec-2-enoyl-[acp] + H2O (R04535, EC 4.2.1.59). Catalysed by 3-hydroxyacyl-[acyl-carrier-protein] dehydratase: GLN3_09380.
Step 16: trans-Dec-2-enoyl-[acp] => Decanoyl-[acp]. Decanoyl-[acp] + NAD+ <=> trans-Dec-2-enoyl-[acp] + NADH + H+ (R04961, EC 1.3.1.9). Catalysed by enoyl-[acyl-carrier protein] reductase I: GLN3_14420; enoyl-[acyl-carrier protein] reductase II: GLN3_03095. Alternatively: Decanoyl-[acp] + NADP+ <=> trans-Dec-2-enoyl-[acp] + NADPH + H+ (R04962, EC 1.3.1.10, 1.3.1.104). Catalysed by enoyl-[acyl-carrier protein] reductase I: GLN3_14420; enoyl-[acyl-carrier protein] reductase III: GLN3_12750.
Step 17: Decanoyl-[acp] + Malonyl-[acyl-carrier protein] => 3-Oxododecanoyl-[acp]. Decanoyl-[acp] + Malonyl-[acyl-carrier protein] <=> 3-Oxododecanoyl-[acp] + CO2 + Acyl-carrier protein (R04963, EC 2.3.1.179). Catalysed by 3-oxoacyl-[acyl-carrier-protein] synthase II: GLN3_14270.
Step 18: 3-Oxododecanoyl-[acp] => (3R)-3-Hydroxydodecanoyl-[acyl-carrier protein]. (3R)-3-Hydroxydodecanoyl-[acyl-carrier protein] + NADP+ <=> 3-Oxododecanoyl-[acp] + NADPH + H+ (R04964, EC 1.1.1.100). Catalysed by 3-oxoacyl-[acyl-carrier protein] reductase: GLN3_01605, fabG, GLN3_15470, GLN3_16225.
Step 19: (3R)-3-Hydroxydodecanoyl-[acyl-carrier protein] => trans-Dodec-2-enoyl-[acp]. (3R)-3-Hydroxydodecanoyl-[acyl-carrier protein] <=> trans-Dodec-2-enoyl-[acp] + H2O (R04965, EC 4.2.1.59). Catalysed by 3-hydroxyacyl-[acyl-carrier-protein] dehydratase: GLN3_09380.
Step 20: trans-Dodec-2-enoyl-[acp] => Dodecanoyl-[acyl-carrier protein]. Dodecanoyl-[acyl-carrier protein] + NAD+ <=> trans-Dodec-2-enoyl-[acp] + NADH + H+ (R04724, EC 1.3.1.9). Catalysed by enoyl-[acyl-carrier protein] reductase I: GLN3_14420; enoyl-[acyl-carrier protein] reductase II: GLN3_03095. Alternatively: Dodecanoyl-[acyl-carrier protein] + NADP+ <=> trans-Dodec-2-enoyl-[acp] + NADPH + H+ (R04725, EC 1.3.1.10, 1.3.1.104). Catalysed by enoyl-[acyl-carrier protein] reductase I: GLN3_14420; enoyl-[acyl-carrier protein] reductase III: GLN3_12750.
Step 21: Dodecanoyl-[acyl-carrier protein] + Malonyl-[acyl-carrier protein] => 3-Oxotetradecanoyl-[acp]. Dodecanoyl-[acyl-carrier protein] + Malonyl-[acyl-carrier protein] <=> 3-Oxotetradecanoyl-[acp] + CO2 + Acyl-carrier protein (R04726, EC 2.3.1.179). Catalysed by 3-oxoacyl-[acyl-carrier-protein] synthase II: GLN3_14270.
Step 22: 3-Oxotetradecanoyl-[acp] => (3R)-3-Hydroxytetradecanoyl-[acyl-carrier protein]. (3R)-3-Hydroxytetradecanoyl-[acyl-carrier protein] + NADP+ <=> 3-Oxotetradecanoyl-[acp] + NADPH + H+ (R04566, EC 1.1.1.100). Catalysed by 3-oxoacyl-[acyl-carrier protein] reductase: GLN3_01605, fabG, GLN3_15470, GLN3_16225.
Step 23: (3R)-3-Hydroxytetradecanoyl-[acyl-carrier protein] => trans-Tetradec-2-enoyl-[acp]. (3R)-3-Hydroxytetradecanoyl-[acyl-carrier protein] <=> trans-Tetradec-2-enoyl-[acp] + H2O (R04568, EC 4.2.1.59). Catalysed by 3-hydroxyacyl-[acyl-carrier-protein] dehydratase: GLN3_09380.
Step 24: trans-Tetradec-2-enoyl-[acp] => Tetradecanoyl-[acp]. Tetradecanoyl-[acp] + NAD+ <=> trans-Tetradec-2-enoyl-[acp] + NADH + H+ (R04966, EC 1.3.1.9). Catalysed by enoyl-[acyl-carrier protein] reductase I: GLN3_14420; enoyl-[acyl-carrier protein] reductase II: GLN3_03095. Alternatively: Tetradecanoyl-[acp] + NADP+ <=> trans-Tetradec-2-enoyl-[acp] + NADPH + H+ (R04967, EC 1.3.1.10, 1.3.1.104). Catalysed by enoyl-[acyl-carrier protein] reductase I: GLN3_14420; enoyl-[acyl-carrier protein] reductase III: GLN3_12750.
Step 25: Tetradecanoyl-[acp] + Malonyl-[acyl-carrier protein] => 3-Oxohexadecanoyl-[acp]. Tetradecanoyl-[acp] + Malonyl-[acyl-carrier protein] <=> 3-Oxohexadecanoyl-[acp] + CO2 + Acyl-carrier protein (R04968, EC 2.3.1.179). Catalysed by 3-oxoacyl-[acyl-carrier-protein] synthase II: GLN3_14270.
Step 26: 3-Oxohexadecanoyl-[acp] => (3R)-3-Hydroxypalmitoyl-[acyl-carrier protein]. (3R)-3-Hydroxypalmitoyl-[acyl-carrier protein] + NADP+ <=> 3-Oxohexadecanoyl-[acp] + NADPH + H+ (R04543, EC 1.1.1.100). Catalysed by 3-oxoacyl-[acyl-carrier protein] reductase: GLN3_01605, fabG, GLN3_15470, GLN3_16225.
Step 27: (3R)-3-Hydroxypalmitoyl-[acyl-carrier protein] => trans-Hexadec-2-enoyl-[acp]. (3R)-3-Hydroxypalmitoyl-[acyl-carrier protein] <=> trans-Hexadec-2-enoyl-[acp] + H2O (R04544, EC 4.2.1.59). Catalysed by 3-hydroxyacyl-[acyl-carrier-protein] dehydratase: GLN3_09380.
Step 28: trans-Hexadec-2-enoyl-[acp] => Hexadecanoyl-[acp]. Hexadecanoyl-[acp] + NAD+ <=> trans-Hexadec-2-enoyl-[acp] + NADH + H+ (R04969, EC 1.3.1.9). Catalysed by enoyl-[acyl-carrier protein] reductase I: GLN3_14420; enoyl-[acyl-carrier protein] reductase II: GLN3_03095. Alternatively: Hexadecanoyl-[acp] + NADP+ <=> trans-Hexadec-2-enoyl-[acp] + NADPH + H+ (R04970, EC 1.3.1.10, 1.3.1.104). Catalysed by enoyl-[acyl-carrier protein] reductase I: GLN3_14420; enoyl-[acyl-carrier protein] reductase III: GLN3_12750.

beta-Oxidation (module M00087, complete in this genome)
Step 1: Palmitoyl-CoA => trans-Hexadec-2-enoyl-CoA. Palmitoyl-CoA + FAD <=> trans-Hexadec-2-enoyl-CoA + FADH2 (R01279, EC 1.3.8.7). Catalysed by acyl-CoA dehydrogenase: GLN3_01600, GLN3_15480, GLN3_16865.
Step 2: trans-Hexadec-2-enoyl-CoA <=> (S)-3-Hydroxyhexadecanoyl-CoA. (S)-3-Hydroxyhexadecanoyl-CoA <=> trans-Hexadec-2-enoyl-CoA + H2O (R04738, EC 4.2.1.17). Catalysed by enoyl-CoA hydratase: GLN3_03125; enoyl-CoA hydratase: GLN3_06285.
Step 3: (S)-3-Hydroxyhexadecanoyl-CoA <=> 3-Oxopalmitoyl-CoA. (S)-3-Hydroxyhexadecanoyl-CoA + NAD+ <=> 3-Oxopalmitoyl-CoA + NADH + H+ (R04737, EC 1.1.1.35). Catalysed by 3-hydroxyacyl-CoA dehydrogenase: GLN3_07805.
Step 4: 3-Oxopalmitoyl-CoA <=> Tetradecanoyl-CoA + Acetyl-CoA. Tetradecanoyl-CoA + Acetyl-CoA <=> CoA + 3-Oxopalmitoyl-CoA (R03991, EC 2.3.1.16). Catalysed by acetyl-CoA acyltransferase: GLN3_07800, GLN3_16880.
Step 5: Tetradecanoyl-CoA => trans-Tetradec-2-enoyl-CoA. Tetradecanoyl-CoA + FAD <=> trans-Tetradec-2-enoyl-CoA + FADH2 (R03990, EC 1.3.8.7). Catalysed by acyl-CoA dehydrogenase: GLN3_01600, GLN3_15480, GLN3_16865.
Step 6: trans-Tetradec-2-enoyl-CoA <=> (S)-3-Hydroxytetradecanoyl-CoA. (S)-3-Hydroxytetradecanoyl-CoA <=> trans-Tetradec-2-enoyl-CoA + H2O (R04740, EC 4.2.1.17). Catalysed by enoyl-CoA hydratase: GLN3_03125; enoyl-CoA hydratase: GLN3_06285.
Step 7: (S)-3-Hydroxytetradecanoyl-CoA <=> 3-Oxotetradecanoyl-CoA. (S)-3-Hydroxytetradecanoyl-CoA + NAD+ <=> 3-Oxotetradecanoyl-CoA + NADH (R04739, EC 1.1.1.35). Catalysed by 3-hydroxyacyl-CoA dehydrogenase: GLN3_07805.
Step 8: 3-Oxotetradecanoyl-CoA <=> Lauroyl-CoA + Acetyl-CoA. Lauroyl-CoA + Acetyl-CoA <=> CoA + 3-Oxotetradecanoyl-CoA (R03858, EC 2.3.1.16). Catalysed by acetyl-CoA acyltransferase: GLN3_07800, GLN3_16880.
Step 9: Lauroyl-CoA => 2-trans-Dodecenoyl-CoA. Lauroyl-CoA + FAD <=> 2-trans-Dodecenoyl-CoA + FADH2 (R03857, EC 1.3.8.7). Catalysed by acyl-CoA dehydrogenase: GLN3_01600, GLN3_15480, GLN3_16865.
Step 10: 2-trans-Dodecenoyl-CoA <=> (S)-3-Hydroxydodecanoyl-CoA. (S)-3-Hydroxydodecanoyl-CoA <=> 2-trans-Dodecenoyl-CoA + H2O (R04170, EC 4.2.1.17). Catalysed by enoyl-CoA hydratase: GLN3_03125; enoyl-CoA hydratase: GLN3_06285.
Step 11: (S)-3-Hydroxydodecanoyl-CoA <=> 3-Oxododecanoyl-CoA. (S)-3-Hydroxydodecanoyl-CoA + NAD+ <=> 3-Oxododecanoyl-CoA + NADH + H+ (R04741, EC 1.1.1.35). Catalysed by 3-hydroxyacyl-CoA dehydrogenase: GLN3_07805.
Step 12: 3-Oxododecanoyl-CoA <=> Decanoyl-CoA + Acetyl-CoA. Decanoyl-CoA + Acetyl-CoA <=> CoA + 3-Oxododecanoyl-CoA (R04742, EC 2.3.1.16). Catalysed by acetyl-CoA acyltransferase: GLN3_07800, GLN3_16880.
Step 13: Decanoyl-CoA => trans-Dec-2-enoyl-CoA. Decanoyl-CoA + FAD <=> trans-Dec-2-enoyl-CoA + FADH2 (R04754, EC 1.3.8.7). Catalysed by acyl-CoA dehydrogenase: GLN3_01600, GLN3_15480, GLN3_16865.
Step 14: trans-Dec-2-enoyl-CoA <=> (S)-Hydroxydecanoyl-CoA. (S)-Hydroxydecanoyl-CoA <=> trans-Dec-2-enoyl-CoA + H2O (R04744, EC 4.2.1.17). Catalysed by enoyl-CoA hydratase: GLN3_03125; enoyl-CoA hydratase: GLN3_06285.
Step 15: (S)-Hydroxydecanoyl-CoA <=> 3-Oxodecanoyl-CoA. (S)-Hydroxydecanoyl-CoA + NAD+ <=> 3-Oxodecanoyl-CoA + NADH + H+ (R04743, EC 1.1.1.35). Catalysed by 3-hydroxyacyl-CoA dehydrogenase: GLN3_07805.
Step 16: 3-Oxodecanoyl-CoA <=> Octanoyl-CoA + Acetyl-CoA. Octanoyl-CoA + Acetyl-CoA <=> CoA + 3-Oxodecanoyl-CoA (R03778, EC 2.3.1.16). Catalysed by acetyl-CoA acyltransferase: GLN3_07800, GLN3_16880.
Step 17: Octanoyl-CoA => trans-Oct-2-enoyl-CoA. Octanoyl-CoA + FAD <=> trans-Oct-2-enoyl-CoA + FADH2 (R03777, EC 1.3.8.7). Catalysed by acyl-CoA dehydrogenase: GLN3_01600, GLN3_15480, GLN3_16865.
Step 18: trans-Oct-2-enoyl-CoA <=> (S)-3-Hydroxyoctanoyl-CoA. (S)-3-Hydroxyoctanoyl-CoA <=> trans-Oct-2-enoyl-CoA + H2O (R04746, EC 4.2.1.17). Catalysed by enoyl-CoA hydratase: GLN3_03125; enoyl-CoA hydratase: GLN3_06285.
Step 19: (S)-3-Hydroxyoctanoyl-CoA <=> 3-Oxooctanoyl-CoA. (S)-3-Hydroxyoctanoyl-CoA + NAD+ <=> 3-Oxooctanoyl-CoA + NADH + H+ (R04745, EC 1.1.1.35). Catalysed by 3-hydroxyacyl-CoA dehydrogenase: GLN3_07805.
Step 20: 3-Oxooctanoyl-CoA <=> Hexanoyl-CoA + Acetyl-CoA. Hexanoyl-CoA + Acetyl-CoA <=> CoA + 3-Oxooctanoyl-CoA (R04747, EC 2.3.1.16). Catalysed by acetyl-CoA acyltransferase: GLN3_07800, GLN3_16880.
Step 21: Hexanoyl-CoA => trans-Hex-2-enoyl-CoA. Hexanoyl-CoA + FAD <=> trans-Hex-2-enoyl-CoA + FADH2 (R04751, EC 1.3.8.1, 1.3.8.7). Catalysed by butyryl-CoA dehydrogenase: GLN3_09685; acyl-CoA dehydrogenase: GLN3_01600, GLN3_15480, GLN3_16865.
Step 22: trans-Hex-2-enoyl-CoA <=> (S)-Hydroxyhexanoyl-CoA. (S)-Hydroxyhexanoyl-CoA <=> trans-Hex-2-enoyl-CoA + H2O (R04749, EC 4.2.1.17). Catalysed by enoyl-CoA hydratase: GLN3_03125.
Step 23: (S)-Hydroxyhexanoyl-CoA <=> 3-Oxohexanoyl-CoA. (S)-Hydroxyhexanoyl-CoA + NAD+ <=> 3-Oxohexanoyl-CoA + NADH + H+ (R04748, EC 1.1.1.35). Catalysed by 3-hydroxyacyl-CoA dehydrogenase: GLN3_07805.
Step 24: 3-Oxohexanoyl-CoA <=> Butanoyl-CoA + Acetyl-CoA. Acetyl-CoA + Butanoyl-CoA <=> CoA + 3-Oxohexanoyl-CoA (R01177, EC 2.3.1.16, 2.3.1.9). Catalysed by acetyl-CoA C-acetyltransferase: GLN3_01620, GLN3_09700; acetyl-CoA acyltransferase: GLN3_07800, GLN3_16880.
Step 25: Butanoyl-CoA <=> Crotonoyl-CoA. Butanoyl-CoA + FAD <=> FADH2 + Crotonoyl-CoA (R01175, EC 1.3.8.1, 1.3.8.7). Catalysed by butyryl-CoA dehydrogenase: GLN3_09685; acyl-CoA dehydrogenase: GLN3_01600, GLN3_15480, GLN3_16865.
Step 26: Crotonoyl-CoA <=> (S)-3-Hydroxybutanoyl-CoA. (S)-3-Hydroxybutanoyl-CoA <=> Crotonoyl-CoA + H2O (R03026, EC 4.2.1.17). Catalysed by enoyl-CoA hydratase: GLN3_03125; enoyl-CoA hydratase: GLN3_06285.
Step 27: (S)-3-Hydroxybutanoyl-CoA <=> Acetoacetyl-CoA. (S)-3-Hydroxybutanoyl-CoA + NAD+ <=> Acetoacetyl-CoA + NADH + H+ (R01975, EC 1.1.1.35). Catalysed by 3-hydroxyacyl-CoA dehydrogenase: GLN3_07805.
Step 28: Acetoacetyl-CoA <=> Acetyl-CoA. 2 Acetyl-CoA <=> CoA + Acetoacetyl-CoA (R00238, EC 2.3.1.16, 2.3.1.9). Catalysed by acetyl-CoA C-acetyltransferase: GLN3_01620, GLN3_09700; acetyl-CoA acyltransferase: GLN3_07800, GLN3_16880.

Fatty acid biosynthesis, initiation (module M00082, complete in this genome)
Step 1: Acetyl-CoA => Malonyl-CoA. ATP + Acetyl-CoA + HCO3- <=> ADP + Orthophosphate + Malonyl-CoA (R00742, EC 6.4.1.2). Catalysed by acetyl-CoA carboxylase, biotin carboxylase subunit: GLN3_01350, GLN3_04905; acetyl-CoA carboxylase carboxyl transferase subunit alpha: GLN3_06535; acetyl-CoA carboxylase carboxyl transferase subunit beta: GLN3_06540; acetyl-CoA carboxylase biotin carboxyl carrier protein: GLN3_01355, GLN3_04910.
Step 2: Malonyl-CoA => Malonyl-[acyl-carrier protein]. Malonyl-CoA + Acyl-carrier protein <=> CoA + Malonyl-[acyl-carrier protein] (R01626, EC 2.3.1.39). Catalysed by [acyl-carrier-protein] S-malonyltransferase: GLN3_16220.
Step 3: From the substrate of step 1: Acetyl-CoA => Acetyl-[acyl-carrier protein]. Reaction R01624. No gene is listed for this step.
Step 4: Acetyl-[acyl-carrier protein] + Malonyl-[acyl-carrier protein] => Acetoacetyl-[acp]. Reaction R04355 (GLN3_14270), as in step 1 of module M00083.
  Alternative to steps 3-4: Acetyl-CoA + Malonyl-[acyl-carrier protein] => Acetoacetyl-[acp]. Acetyl-CoA + Malonyl-[acyl-carrier protein] <=> Acetoacetyl-[acp] + CoA + CO2 (R10707, EC 2.3.1.180). Catalysed by 3-oxoacyl-[acyl-carrier-protein] synthase III: GLN3_14265.

Further reactions
  Hexadecanoic acid => Palmitoyl-CoA. ATP + Hexadecanoic acid + CoA <=> AMP + Palmitoyl-CoA + Diphosphate (R01280, EC 6.2.1.3). Catalysed by long-chain-fatty-acid---CoA ligase: GLN3_06295, GLN3_13565, GLN3_15490.
  Hexadecanoyl-[acp] => 3-Oxostearoyl-[acp]. Hexadecanoyl-[acp] + Malonyl-[acyl-carrier protein] <=> 3-Oxostearoyl-[acp] + Acyl-carrier protein + CO2 (R07762, EC 2.3.1.179). Catalysed by 3-oxoacyl-[acyl-carrier-protein] synthase II: GLN3_14270.
  3-Oxostearoyl-[acp] => (3R)-3-Hydroxyoctadecanoyl-[acyl-carrier protein]. 3-Oxostearoyl-[acp] + NADPH + H+ <=> (3R)-3-Hydroxyoctadecanoyl-[acyl-carrier protein] + NADP+ (R07763, EC 1.1.1.100). Catalysed by 3-oxoacyl-[acyl-carrier protein] reductase: GLN3_01605, fabG, GLN3_15470, GLN3_16225.
  (3R)-3-Hydroxyoctadecanoyl-[acyl-carrier protein] => (2E)-Octadecenoyl-[acp]. (3R)-3-Hydroxyoctadecanoyl-[acyl-carrier protein] <=> (2E)-Octadecenoyl-[acp] + H2O (R07764, EC 2.3.1.-, 4.2.1.-). Catalysed by 3-hydroxyacyl-[acyl-carrier-protein] dehydratase: GLN3_09380.
  (2E)-Octadecenoyl-[acp] => Octadecanoyl-[acyl-carrier protein]. (2E)-Octadecenoyl-[acp] + NADH + H+ <=> Octadecanoyl-[acyl-carrier protein] + NAD+ (R07765, EC 1.3.1.9). Catalysed by enoyl-[acyl-carrier protein] reductase I: GLN3_14420; enoyl-[acyl-carrier protein] reductase II: GLN3_03095.

Modules complete in this genome
  beta-Oxidation, acyl-CoA synthesis (M00086)
  Fatty acid biosynthesis, initiation (M00082)
  Fatty acid biosynthesis, elongation (M00083)
  beta-Oxidation (M00087)
